Organism: Paraprevotella xylaniphila YIT 11841
Category: Metabolite Pathway / Metabolic
Propagated by homology from SMP0000975

## Summary
The biosynthesis of a enterobacterial common antigen can begin with a di-trans,octa-cis-undecaprenyl phosphate interacts with a Uridine diphosphate-N-acetylglucosamine through undecaprenyl-phosphate α-N-acetylglucosaminyl transferase resulting in a N-acetyl-α-D-glucosaminyl-diphospho-ditrans,octacis-undecaprenol and a Uridine 5'-monophosphate. The N-acetyl-α-D-glucosaminyl-diphospho-ditrans,octacis-undecaprenol then reacts with an UDP-ManNAcA from the Amino sugar and nucleotide sugar metabolism pathway. This reaction is metabolized by a UDP-N-acetyl-D-mannosaminuronic acid transferase resulting in a uridine 5' diphosphate, a hydrogen ion and a Undecaprenyl N-acetyl-glucosaminyl-N-acetyl-mannosaminuronate-4-acetamido-4,6-dideoxy-D-galactose pyrophosphate. Glucose 1 phosphate can be metabolize by interacting with a hydrogen ion and a thymidine 5-triphosphate by either reacting with a dTDP-glucose pyrophosphorylase or a dTDP-glucose pyrophosphorylase 2 resulting in the release of a pyrophosphate and a dTDP-D-glucose. The latter compound is then dehydrated through an dTDP-glucose 4,6-dehydratase 2 resulting in water and dTDP-4-dehydro-6-deoxy-D-glucose. The latter compound interacts with L-glutamic acid through a dTDP-4-dehydro-6-deoxy-D-glucose transaminase resulting in the release of oxoglutaric acid and dTDP-thomosamine. The latter compound interacts with acetyl-coa through a dTDP-fucosamine acetyltransferase resulting in a Coenzyme A, a hydrogen Ion and a TDP-Fuc4NAc. Undecaprenyl N-acetyl-glucosaminyl-N-acetyl-mannosaminuronate-4-acetamido-4,6-dideoxy-D-galactose pyrophosphate then interacts with a TDP--Fuc4NAc through a 4-acetamido-4,6-dideoxy-D-galactose transferase resulting in a hydrogen ion, a dTDP and a Undecaprenyl N-acetyl-glucosaminyl-N-acetyl-mannosaminuronate-4-acetamido-4,6-dideoxy-D-galactose pyrophosphate. This compound is then transported through a protein wzxE into the periplasmic space so that it can be incorporated into the outer membrane.

Pathway: Secondary Metabolites: Enterobacterial Common Antigen Biosynthesis (SMP0446650)